One subsystem of SRR9220471.asm1 (Gibbons-Lab/2021_microbiome_course_data), a genome-scale metabolic model of an organism or community that the file does not name: 7 reactions and 13 genes.
The model file names no subsystems; reactions are grouped by the subsystem or pathway that their identifiers have in BiGG, VMH, KEGG or MetaCyc, so a group may be only a fragment of its pathway.

1. UDP N acetylglucosamine diphosphorylase, EC 2.7.7.23
   N-Acetyl-D-glucosamine 1-phosphate + H+ + UTP ⇌ Diphosphate + UDP-N-acetyl-D-galactosamine  (cytosol)
   Genes: k141_21_212
   MetaNetX MNXR105047

2. Glutamine synthetase, EC 6.3.1.2
   ATP + L-Glutamate + Ammonium → ADP + L-Glutamine + H+ + Phosphate  (cytosol)
   Genes: k141_15_155 or k141_21_39
   Rhea 16169, 16170; KEGG R00253; MetaNetX MNXR100024

3. Glutaminase, EC 1.4.1.13, 1.4.7.1, 3.5.1.2, 3.5.1.38, 4.3.3.6, 6.3.4.2, 6.3.5.2, 6.3.5.4, 6.3.5.5
   L-Glutamine + H2O → L-Glutamate + Ammonium  (cytosol)
   Genes: k141_21_247 or k141_21_319 or k141_21_489 or k141_21_490 or (k141_23_77 and k141_23_78)
   Rhea 15889, 15890; KEGG R00256; MetaNetX MNXR100030

4. Glutamate dehydrogenase  NAD, EC 1.4.1.2, 1.4.1.3, 1.4.1.4
   L-Glutamate + H2O + NAD+ ⇌ 2-Oxoglutarate + H+ + NADH + Ammonium  (cytosol)
   Genes: k141_19_31
   Rhea 15133, 15134; KEGG R00243; MetaNetX MNXR100085

5. Glutamate dehydrogenase (NADP), EC 1.4.1.13, 1.4.1.3, 1.4.1.4
   L-Glutamate + H2O + NADP+ ⇌ 2-Oxoglutarate + H+ + NADPH + Ammonium  (cytosol)
   Genes: k141_19_31 or (k141_19_69 and k141_21_248)
   Rhea 11612, 11613; KEGG R00248; MetaNetX MNXR100086

6. Glutamate synthase  NADH2, EC 1.4.1.14
   2-Oxoglutarate + L-Glutamine + H+ + NADH → 2 L-Glutamate + NAD+  (cytosol)
   Genes: k141_17_13 or k141_21_247 or k141_21_248 or (k141_21_247 and k141_21_248)
   Rhea 13753, 13754; KEGG R00093; MetaNetX MNXR100289

7. Glutamate synthase (NADPH), EC 1.4.1.13
   2-Oxoglutarate + L-Glutamine + H+ + NADPH → 2 L-Glutamate + NADP+  (cytosol)
   Genes: k141_17_13 or k141_21_247 or k141_21_248 or (k141_19_69 and k141_21_248) or (k141_21_247 and k141_21_248)
   Rhea 15501, 15502; KEGG R00114; MetaNetX MNXR100291

Subsystem: Glutamate metabolism